Citric Acid Cycle in Escherichia coli str. K-12 substr. MG1655
Subsystem of Ecoli2011-iJO1366 (ankueken/network_reduction_by_balanced_complexes), a genome-scale metabolic model of Escherichia coli str. K-12 substr. MG1655. It holds 21 reactions and 22 genes.

1. aconitase (half-reaction A, Citrate hydro-lyase) (ACONTa_f), EC 4.2.1.3
   Citrate => cis-Aconitate + H2O  (cytoplasm)
   Genes: acnB [b0118] or acnA [b1276]

2. aconitase (half-reaction B, Isocitrate hydro-lyase) (ACONTb_f), EC 4.2.1.3
   cis-Aconitate + H2O => Isocitrate  (cytoplasm)
   Genes: acnB [b0118] or acnA [b1276]

3. isocitrate dehydrogenase (NADP) (ICDHyr_f), EC 1.1.1.42
   Isocitrate + Nicotinamide adenine dinucleotide phosphate => 2-Oxoglutarate + CO2 + Nicotinamide adenine dinucleotide phosphate - reduced  (cytoplasm)
   Genes: icd [b1136]

4. 2-Oxogluterate dehydrogenase (AKGDH), EC 1.2.1.52, 1.2.4.2, 1.8.1.4
   2-Oxoglutarate + Coenzyme A + Nicotinamide adenine dinucleotide => CO2 + Nicotinamide adenine dinucleotide - reduced + Succinyl-CoA  (cytoplasm)
   Genes: lpd [b0116] and sucA [b0726] and sucB [b0727]

5. succinyl-CoA synthetase (ADP-forming) (SUCOAS_b), EC 6.2.1.5
   ADP + Phosphate + Succinyl-CoA => ATP + Coenzyme A + Succinate  (cytoplasm)
   Genes: sucC [b0728] and sucD [b0729]

6. succinyl-CoA synthetase (ADP-forming) (SUCOAS_f), EC 6.2.1.5
   ATP + Coenzyme A + Succinate => ADP + Phosphate + Succinyl-CoA  (cytoplasm)
   Genes: sucC [b0728] and sucD [b0729]

7. isocitrate dehydrogenase (NADP) (ICDHyr_b), EC 1.1.1.42
   2-Oxoglutarate + CO2 + Nicotinamide adenine dinucleotide phosphate - reduced => Isocitrate + Nicotinamide adenine dinucleotide phosphate  (cytoplasm)
   Genes: icd [b1136]

8. aconitase (half-reaction B, Isocitrate hydro-lyase) (ACONTb_b), EC 4.2.1.3
   Isocitrate => cis-Aconitate + H2O  (cytoplasm)
   Genes: acnB [b0118] or acnA [b1276]

9. aconitase (half-reaction A, Citrate hydro-lyase) (ACONTa_b), EC 4.2.1.3
   cis-Aconitate + H2O => Citrate  (cytoplasm)
   Genes: acnB [b0118] or acnA [b1276]

10. Citrate lyase (CITL), EC 4.1.3.6
   Citrate => Acetate + Oxaloacetate  (cytoplasm)
   Genes: (citF [b0615] and citE [b0616] and citD [b0617]) and citX [b0614]

11. citrate synthase (CS), EC 2.3.3.1, 2.3.3.16, 2.3.3.3
   Acetyl-CoA + H2O + Oxaloacetate => Citrate + Coenzyme A + H+  (cytoplasm)
   Genes: gltA [b0720]

12. malate dehydrogenase (MDH_b), EC 1.1.1.37
   H+ + Nicotinamide adenine dinucleotide - reduced + Oxaloacetate => L-Malate + Nicotinamide adenine dinucleotide  (cytoplasm)
   Genes: mdh [b3236]

13. malate dehydrogenase (MDH_f), EC 1.1.1.37
   L-Malate + Nicotinamide adenine dinucleotide => H+ + Nicotinamide adenine dinucleotide - reduced + Oxaloacetate  (cytoplasm)
   Genes: mdh [b3236]

14. malate oxidase (MOX_b), EC 1.1.3.3
   Hydrogen peroxide + Oxaloacetate => L-Malate + O2  (cytoplasm)

15. Malate dehydrogenase (ubiquinone 8 as acceptor) (MDH2), EC 1.1.99.16
   L-Malate + Ubiquinone-8 => Oxaloacetate + Ubiquinol-8  (cytoplasm)
   Genes: mqo [b2210]

16. Malate dehydrogenase (menaquinone 8 as acceptor) (MDH3), EC 1.1.99.16
   L-Malate + Menaquinone 8 => Menaquinol 8 + Oxaloacetate  (cytoplasm)
   Genes: mqo [b2210]

17. fumarate reductase (FRD2), EC 1.3.99.1
   Fumarate + Menaquinol 8 => Menaquinone 8 + Succinate  (cytoplasm)
   Genes: frdD [b4151] and frdC [b4152] and frdB [b4153] and frdA [b4154]

18. malate oxidase (MOX_f), EC 1.1.3.3
   L-Malate + O2 => Hydrogen peroxide + Oxaloacetate  (cytoplasm)

19. fumarase (FUM_b), EC 4.2.1.2
   L-Malate => Fumarate + H2O  (cytoplasm)
   Genes: fumA [b1612] or fumB [b4122] or fumC [b1611]

20. fumarate reductase (FRD3), EC 1.3.99.1
   2-Demethylmenaquinol 8 + Fumarate => 2-Demethylmenaquinone 8 + Succinate  (cytoplasm)
   Genes: frdD [b4151] and frdC [b4152] and frdB [b4153] and frdA [b4154]

21. fumarase (FUM_f), EC 4.2.1.2
   Fumarate + H2O => L-Malate  (cytoplasm)
   Genes: fumA [b1612] or fumB [b4122] or fumC [b1611]